Generated by homology with MetaCyc database (JunGeng/Microbiota-D3): tRNA charging
Organism: Phocaeicola vulgatus ATCC 8482
16 reactions and 16 genes.

reaction | equation | compartment | EC | gene rule | PMID
lysinemdashtRNA ligase | ATP + L-lysine + LYS-tRNAs -> AMP + Charged-LYS-tRNAs + diphosphate | system | 6.1.1.6 | lysS | -
valinemdashtRNA ligase | ATP + L-valine + VAL-tRNAs -> AMP + Charged-VAL-tRNAs + diphosphate | system | 6.1.1.9 | BVU_RS12960 | -
threoninemdashtRNA ligase | ATP + L-threonine + THR-tRNAs -> AMP + Charged-THR-tRNAs + diphosphate | system | 6.1.1.3 | thrS | -
glutamatemdashtRNA ligase;glutamyl-tRNAGlu synthetase | ATP + L-glutamate + GLT-tRNAs -> AMP + Charged-GLT-tRNAs + diphosphate | system | 6.1.1.17 | gltX | -
asparaginemdashtRNA ligase;asparaginyl-tRNA synthetase | L-asparagine + ASN-tRNAs + ATP -> AMP + Charged-ASN-tRNAs + diphosphate | system | 6.1.1.22 | asnS | -
methioninemdashtRNA ligase | ATP + ALA-tRNAs + L-methionine -> AMP + Charged-MET-tRNAs + diphosphate | system | 6.1.1.10 | metG | -
tryptophanmdashtRNA ligase | ATP + L-tryptophan + TRP-tRNAs -> AMP + Charged-TRP-tRNAs + diphosphate | system | 6.1.1.2 | trpS | -
glutaminyl-tRNA synthetase;glutaminemdashtRNA ligase | ATP + L-glutamine + GLN-tRNAs -> AMP + Charged-GLN-tRNAs + diphosphate | system | 6.1.1.18 | BVU_RS19755 | -
aspartyl-tRNAAsp synthetase;aspartatemdashtRNA ligase;aspartyl-tRNA synthetase | ASP-tRNAs + ATP + L-aspartate -> AMP + Charged-ASP-tRNAs + diphosphate | system | 6.1.1.12 | aspS | -
methioninemdashtRNA ligase | ATP + ALA-tRNAs + L-methionine -> AMP + L-methionyl-tRNA(fMet) + diphosphate | system | 6.1.1.10 | metG | -
alaninemdashtRNA ligase | ALA-tRNAs + ATP + L-alanine -> AMP + Charged-ALA-tRNAs + diphosphate | system | 6.1.1.7 | alaS | -
phenylalaninemdashtRNA ligase | ATP + L-phenylalanine + PHE-tRNAs -> AMP + Charged-PHE-tRNAs + diphosphate | system | 6.1.1.20 | pheS or pheT | -
leucinemdashtRNA ligase | ATP + L-leucine + LEU-tRNAs -> AMP + Charged-LEU-tRNAs + diphosphate | system | 6.1.1.4 | leuS | -
tyrosinemdashtRNA ligase | ATP + L-tyrosine + TYR-tRNAs -> AMP + Charged-TYR-tRNAs + diphosphate | system | 6.1.1.1 | tyrS | -
L-serine:tRNASer ligase (AMP-forming);seryl-tRNAser synthetase | ATP + L-serine + SER-tRNAs -> AMP + Charged-SER-tRNAs + diphosphate | system | 6.1.1.11 | serS | -
cysteinemdashtRNA ligase | ATP + L-cysteine + CYS-tRNAs -> AMP + Charged-CYS-tRNAs + diphosphate | system | 6.1.1.16 | cysS | -

Genes: lysS, BVU_RS12960, thrS, gltX, asnS, metG, trpS, BVU_RS19755, aspS, alaS, pheS, pheT, leuS, tyrS, serS, cysS